# Cardiolipin Biosynthesis CL(18:1(11Z)/22:6(4Z,7Z,10Z,13Z,16Z,19Z)/22:6(4Z,7Z,10Z,13Z,16Z,19Z)/18:2(9Z,12Z)) (SMP0079084, PW080100)

Organism: Bos taurus
Category: Metabolic

## Description
Cardiolipin (CL) is an important component of the inner mitochondrial membrane where it constitutes about 20% of the total lipid composition. It is essential for the optimal function of numerous enzymes that are involved in mitochondrial energy metabolism. (Wikipedia) Cardiolipin biosynthesis occurs mainly in the mitochondria, but there also exists an alternative synthesis route for CDP-diacylglycerol that takes place in the endoplasmic reticulum. This second route may supplement this pathway. All membrane-localized enzymes are coloured dark green in the image. First, dihydroxyacetone phosphate (or glycerone phosphate) from glycolysis is used by the cytosolic enzyme glycerol-3-phosphate dehydrogenase [NAD(+)] to synthesize sn-glycerol 3-phosphate. Second, the mitochondrial outer membrane enzyme glycerol-3-phosphate acyltransferase esterifies an acyl-group to the sn-1 position of sn-glycerol 3-phosphate to form 1-acyl-sn-glycerol 3-phosphate (lysophosphatidic acid or LPA). Third, the enzyme 1-acyl-sn-glycerol-3-phosphate acyltransferase converts LPA into phosphatidic acid (PA or 1,2-diacyl-sn-glycerol 3-phosphate) by esterifying an acyl-group to the sn-2 position of the glycerol backbone. PA is then transferred to the inner mitochondrial membrane to continue cardiolipin synthesis. Fourth, magnesium-dependent phosphatidate cytidylyltransferase catalyzes the conversion of PA into CDP-diacylglycerol. Fifth, CDP-diacylglycerol--glycerol-3-phosphate 3-phosphatidyltransferase synthesizes phosphatidylglycerophosphate (PGP). Sixth, phosphatidylglycerophosphatase and protein-tyrosine phosphatase dephosphorylates PGP to form phosphatidylglycerol (PG). Last, cardiolipin synthase catalyzes the synthesis of cardiolipin by transferring a phosphatidyl group from a second CDP-diacylglycerol to PG. It requires a divalent metal cation cofactor.

## Proteins
Glycerol-3-phosphate dehydrogenase [NAD(+)], cytoplasmic (GPD1, Q5EA88); Phosphatidate cytidylyltransferase 2 (CDS2, A0JNC1); Dihydroxyacetone phosphate acyltransferase (GNPAT, A4IF87); CDP-diacylglycerol--glycerol-3-phosphate 3-phosphatidyltransferase, mitochondrial (PGS1, Q2KJ28); CRLS1 protein (CRLS1, A5PJS7); Protein tyrosine phosphatase, mitochondrial 1 (PTPMT1, Q2NKZ7); 1-acyl-sn-glycerol-3-phosphate acyltransferase delta (AGPAT4, Q5E9R2)

## Metabolites
CDP-DG(18:1(11Z)/22:6(4Z,7Z,10Z,13Z,16Z,19Z)); CDP-DG(22:6(4Z,7Z,10Z,13Z,16Z,19Z)/18:2(9Z,12Z)); CL(18:1(11Z)/22:6(4Z,7Z,10Z,13Z,16Z,19Z)/22:6(4Z,7Z,10Z,13Z,16Z,19Z)/18:2(9Z,12Z)); Coenzyme A; Cytidine monophosphate; Cytidine triphosphate; Dihydroxyacetone phosphate; Docosahexaenoyl-CoA; Glycerol 3-phosphate; Hydrogen Ion; LPA(18:1(11Z)/0:0); NAD; NADH; PA(18:1(11Z)/22:6(4Z,7Z,10Z,13Z,16Z,19Z)); PG(18:1(11Z)/22:6(4Z,7Z,10Z,13Z,16Z,19Z)); PGP(18:1(11Z)/22:6(4Z,7Z,10Z,13Z,16Z,19Z)); Phosphate; Pyrophosphate; Water; cis-Vaccenoyl-CoA

## Steps
1. NADH + Dihydroxyacetone phosphate + Hydrogen Ion => NAD + Glycerol 3-phosphate; catalysed by Glycerol-3-phosphate dehydrogenase [NAD(+)], cytoplasmic (GPD1)
2. Glycerol 3-phosphate + cis-Vaccenoyl-CoA => Coenzyme A + LPA(18:1(11Z)/0:0); catalysed by Dihydroxyacetone phosphate acyltransferase (GNPAT)
3. Docosahexaenoyl-CoA + LPA(18:1(11Z)/0:0) => Coenzyme A + PA(18:1(11Z)/22:6(4Z,7Z,10Z,13Z,16Z,19Z)); catalysed by 1-acyl-sn-glycerol-3-phosphate acyltransferase delta (AGPAT4)
4. Transport: PA(18:1(11Z)/22:6(4Z,7Z,10Z,13Z,16Z,19Z)) [Mitochondrial Outer Membrane] => PA(18:1(11Z)/22:6(4Z,7Z,10Z,13Z,16Z,19Z)) [Mitochondrial Inner Membrane]
5. Cytidine triphosphate + PA(18:1(11Z)/22:6(4Z,7Z,10Z,13Z,16Z,19Z)) => CDP-DG(18:1(11Z)/22:6(4Z,7Z,10Z,13Z,16Z,19Z)) + Pyrophosphate; catalysed by Phosphatidate cytidylyltransferase 2 (CDS2); EC 2.7.7.41
6. CDP-DG(18:1(11Z)/22:6(4Z,7Z,10Z,13Z,16Z,19Z)) + Glycerol 3-phosphate => Cytidine monophosphate + PGP(18:1(11Z)/22:6(4Z,7Z,10Z,13Z,16Z,19Z)); catalysed by CDP-diacylglycerol--glycerol-3-phosphate 3-phosphatidyltransferase, mitochondrial (PGS1); EC 2.7.8.5
7. Water + PGP(18:1(11Z)/22:6(4Z,7Z,10Z,13Z,16Z,19Z)) => Phosphate + PG(18:1(11Z)/22:6(4Z,7Z,10Z,13Z,16Z,19Z)); catalysed by Protein tyrosine phosphatase, mitochondrial 1 (PTPMT1)
8. CDP-DG(22:6(4Z,7Z,10Z,13Z,16Z,19Z)/18:2(9Z,12Z)) + PG(18:1(11Z)/22:6(4Z,7Z,10Z,13Z,16Z,19Z)) => Cytidine monophosphate + CL(18:1(11Z)/22:6(4Z,7Z,10Z,13Z,16Z,19Z)/22:6(4Z,7Z,10Z,13Z,16Z,19Z)/18:2(9Z,12Z)); catalysed by CRLS1 protein (CRLS1)

## Linked pathways
Glycolysis via Dihydroxyacetone phosphate